Transport, Outer Membrane in Ruminococcus gauvreauii DSM 19829
Subsystem of EMBL GEMs Ruminococcus gauvreauii DSM 19829, a genome-scale metabolic model of Ruminococcus gauvreauii DSM 19829. It holds 7 reactions and 1 gene.
The model file names no subsystems; reactions are grouped by the subsystem or pathway that their identifiers have in BiGG, VMH, KEGG or MetaCyc, so a group may be only a fragment of its pathway.

- 4-Hydroxybenzaldehyde [extracellular space] <=> 4-Hydroxybenzaldehyde [periplasm]. 4-hydroxybenzaldehyde transport via diffusion (extracellular to periplasm), no gene assigned.
- Benzaldehyde [periplasm] <=> Benzaldehyde [extracellular space]. Benzaldehyde transport via diffusion (Extra-organism to periplasm), no gene assigned.
- Choline sulfate [extracellular space] <=> Choline sulfate [periplasm]. CHOLS LPAREN ex RPAREN, no gene assigned.
- Fe-enterobactin [extracellular space] + H+ [periplasm] => H+ [cytosol] + Fe-enterobactin [periplasm]. Fe-enterobactin transport via ton system (extracellular), no gene assigned.
- Guanine [extracellular space] <=> Guanine [periplasm]. Guanine transport via diffusion (extracellular to periplasm), no gene assigned.
- 4-Hydroxyphenylacetate [extracellular space] <=> 4-Hydroxyphenylacetate [periplasm]. 4-hydroxyphenylacetate transport via diffusion (extracellular to periplasm), encoded by WP_028530438.1.
- Protoheme [periplasm] => Protoheme [extracellular space]. Protoheme transport irreversible out via diffusion (periplasm to extracellular), no gene assigned.